One subsystem of agita_genomic (mishakula-group/Dechloromonas_agitata_GSM), a genome-scale metabolic model of an organism or community that the file does not name: 17 reactions and 2 genes.

1. ethanol:NAD+ oxidoreductase, EC 1.1.1.1
   NAD-c0 + Ethanol-c0 ⇌ H+-c0 + NADH-c0 + Acetaldehyde-c0  (cytosol)
   Genes: NZ_KI912532_1_1578478_1579611

2. retinol:NAD+ oxidoreductase, EC 1.1.1.1
   NAD-c0 + Retinol-c0 ⇌ H+-c0 + NADH-c0 + Retinal-c0  (cytosol)
   Genes: NZ_KI912532_1_1578478_1579611

3. Propane-1,3-diol:NAD+ 1-oxidoreductase, EC 1.1.1.202
   H+-c0 + NADH-c0 + Propanal-c0 ⇌ NAD-c0 + Optal-c0  (cytosol)
   Genes: NZ_KI912532_1_1578478_1579611

4. Glycerol:NAD+ oxidoreductase, EC 1.1.1.21, 1.1.1.139
   NAD-c0 + Glycerol-c0 → H+-c0 + NADH-c0 + D-Glyceraldehyde-c0  (cytosol)
   Genes: NZ_KI912532_1_1578478_1579611 or NZ_KI912532_1_2258826_2259962 Closed in the default model.

5. Phenylethylalcohol:NAD+ oxidoreductase, EC 1.1.1.1
   NAD-c0 + 2-phenylethanol-c0 ⇌ H+-c0 + NADH-c0 + alpha-Tolualdehyde-c0  (cytosol)
   Genes: NZ_KI912532_1_1578478_1579611

6. 4-Hydroxyphenylethanol:NAD+ oxidoreductase, EC 1.1.1.1
   NAD-c0 + Tyrosol ⇌ H+-c0 + NADH-c0 + 4-Hydroxyphenylacetaldehyde-c0  (cytosol)
   Genes: NZ_KI912532_1_1578478_1579611

7. rxn03282, EC 1.1.1.1
   NAD-c0 + 5beta-Cholestane-3alpha,7alpha,26-triol ⇌ H+-c0 + NADH-c0 + 3alpha,7alpha-Dihydroxy-5beta-cholestan-26-al  (cytosol)
   Genes: NZ_KI912532_1_1578478_1579611

8. 3,4-dihydroxyphenylethyleneglycol:NAD+ oxidoreductase, EC 1.1.1.1
   NAD-c0 + 3,4-Dihydroxyphenylethyleneglycol-c0 ⇌ H+-c0 + NADH-c0 + 3,4-Dihydroxymandelaldehyde-c0  (cytosol)
   Genes: NZ_KI912532_1_1578478_1579611

9. 3-Methylbutanol:NAD(P) oxidoreductase, EC 1.1.1.1
   NAD-c0 + Isoamyl alcohol-c0 ⇌ H+-c0 + NADH-c0 + 3-Methylbutanal-c0  (cytosol)
   Genes: NZ_KI912532_1_1578478_1579611

10. 1-hydroxymethylnaphthalene:NAD+ oxidoreductase, EC 1.1.1.1
   NAD-c0 + 1-Naphthalenemethanol ⇌ H+-c0 + NADH-c0 + 1-Naphthaldehyde  (cytosol)
   Genes: NZ_KI912532_1_1578478_1579611

11. (2-naphthyl)methanol:NAD+ oxidoreductase, EC 1.1.1.1
   NAD-c0 + (2-Naphthyl)methanol ⇌ H+-c0 + NADH-c0 + 2-Naphthaldehyde  (cytosol)
   Genes: NZ_KI912532_1_1578478_1579611

12. Trichloroethanol:NAD+ oxidoreductase, EC 1.1.1.1
   H+-c0 + NADH-c0 + Chloral hydrate → H2O-c0 + NAD-c0 + Trichloroethanol  (cytosol)
   Genes: NZ_KI912532_1_1578478_1579611

13. alcophosphamide:NAD+ oxidoreductase, EC 1.1.1.1
   H+-c0 + NADH-c0 + Aldophosphamide ⇌ NAD-c0 + Alcophosphamide  (cytosol)
   Genes: NZ_KI912532_1_1578478_1579611

14. 2-phenyl-1,3-propanediol monocarbamate:NAD+ oxidoreductase, EC 1.1.1.1
   NAD-c0 + 2-Phenyl-1,3-propanediol monocarbamate ⇌ H+-c0 + NADH-c0 + 3-Carbamoyl-2-phenylpropionaldehyde  (cytosol)
   Genes: NZ_KI912532_1_1578478_1579611

15. 4-hydroxy-5-phenyltetrahydro-1,3-oxazin-2-one:NAD+ oxidoreductase, EC 1.1.1.1
   NAD-c0 + 4-Hydroxy-5-phenyltetrahydro-1,3-oxazin-2-one ⇌ H+-c0 + NADH-c0 + 5-Phenyl-1,3-oxazinane-2,4-dione  (cytosol)
   Genes: NZ_KI912532_1_1578478_1579611

16. trans-3-Chloro-2-propene-1-ol:NAD+ oxidoreductase, EC 1.1.1.1
   NAD-c0 + trans-3-Chloro-2-propene-1-ol ⇌ H+-c0 + NADH-c0 + 3-Chloroallyl aldehyde  (cytosol)
   Genes: NZ_KI912532_1_1578478_1579611

17. cis-3-Chloro-2-propene-1-ol:NAD+ oxidoreductase, EC 1.1.1.1
   NAD-c0 + cis-3-Chloro-2-propene-1-ol ⇌ H+-c0 + NADH-c0 + cis-3-Chloroallyl aldehyde  (cytosol)
   Genes: NZ_KI912532_1_1578478_1579611

Subsystem: ethanol degradation I